# C5-Branched dibasic acid metabolism - Secondary endosymbiont of Trabutina mannipara
KEGG pathway senm00660
Organism: Secondary endosymbiont of Trabutina mannipara (Prokaryotes > Bacteria > Enterobacteria > unclassified mealybug symbionts)
Genes are placed on KEGG's reference pathway by orthology. The organism may not use every step.
Only part of this genome's gene assignments is listed here.
Class: Metabolism > Carbohydrate metabolism

## Isoleucine biosynthesis, pyruvate => 2-oxobutanoate (module M00535, partly present)
1) Pyruvate => (R)-2-Methylmalate. Reaction R07399.
2) (R)-2-Methylmalate <=> 2-Methylmaleate. (R)-2-Methylmalate <=> 2-Methylmaleate + H2O (R03896, EC 4.2.1.35). Catalysed by 3-isopropylmalate/(R)-2-methylmalate dehydratase large subunit: leuC (TRABTM_A_00680); 3-isopropylmalate/(R)-2-methylmalate dehydratase small subunit: leuD (TRABTM_A_00690).
3) 2-Methylmaleate <=> D-erythro-3-Methylmalate. 2-Methylmaleate + H2O <=> D-erythro-3-Methylmalate (R03898, EC 4.2.1.35). Catalysed by 3-isopropylmalate/(R)-2-methylmalate dehydratase large subunit: leuC; 3-isopropylmalate/(R)-2-methylmalate dehydratase small subunit: leuD.
4) D-erythro-3-Methylmalate <=> 2-Oxobutanoate. 2-Oxobutanoate + CO2 + NADH + H+ <=> D-erythro-3-Methylmalate + NAD+ (R00994, EC 1.1.1.85). Catalysed by 3-isopropylmalate dehydrogenase: leuB (TRABTM_A_00670).

## Further reactions
- Itaconate <=> Itaconyl-CoA. ATP + Itaconate + CoA <=> ADP + Orthophosphate + Itaconyl-CoA (R02404, EC 6.2.1.5). Catalysed by succinyl-CoA synthetase alpha subunit: sucD (TRABTM_A_00370); succinyl-CoA synthetase beta subunit: sucC (TRABTM_A_00360).
